AGORA2 Escherichia coli str clone D i2, a genome-scale metabolic model of Escherichia coli str clone D i2: subsystems with one or two reactions

Carbon fixation pathways in prokaryotes
- 3-hydroxypropanoyl-CoA(4-) ⇌ H2O + acryloyl-CoA(4-) in the cytosol. 3-Hydroxypropionyl-CoA hydro-lyase, encoded by I02_RS13305 or I02_RS21590.

Benzoate degradation
- CoA + 3-Oxoadipyl-CoA → Acetyl-CoA + Succinyl-CoA in the cytosol. 3-oxoadipyl-CoA thiolase (EC 2.3.1.174), no gene assigned.

Aminobenzoate degradation
- 4-nitrophenyl phosphate(2-) + H2O → H+ + phosphate + 4-Hydroxynitrobenzene, p-Nitrophenol in the cytosol. 4-Nitrophenyl phosphate phosphohydrolase (EC 3.1.3.1, 3.1.3.2, 3.1.3.41), encoded by I02_RS02295.
- Benzamide + H2O → benzoate + Ammonium in the cytosol. Acylamide aminohydrolase (EC 3.5.1.4), encoded by I02_RS01715.

Beta-alanine metabolism
- 4-Aminobutanal + H2O + NAD+ → 4-Aminobutanoate + 2 H+ + NADH in the cytosol. Aminobutyraldehyde Dehydrogenase (EC 1.2.1.-, 1.2.1.19, 1.2.1.3), encoded by I02_RS08420.
- L-aspartate + H+ → beta-alanine + CO2 in the cytosol. Aspartate 1-Decarboxylase (EC 4.1.1.11, 4.1.1.15), encoded by 885276.3.141.peg.

Transport, extracellular
- Benzamide [extracellular space] ⇌ Benzamide [periplasm]. Benzamide diffusion extracellular to periplasm, no gene assigned.

Biosynthesis of siderophore group nonribosomal peptides
- H2O + Isochorismate → 2,3-Dihydro-2,3-dihydroxybenzoate + Pyruvate in the cytosol. isochorismatase (EC 3.3.2.1), encoded by I02_RS03205 or I02_RS21480.
- 2,3-Dihydro-2,3-dihydroxybenzoate + NAD+ ⇌ 2,3-Dihydroxybenzoate + H+ + NADH in the cytosol. 2,3-dihydro-2,3-dihydroxybenzoate dehydrogenase (EC 1.3.1.28), encoded by I02_RS03210.

Nucleotide sugar metabolism
- dTTP + D-Glucose 1-phosphate + H+ → dTDP-glucose(2-) + Diphosphate in the cytosol. Glucose-1-Phosphate Thymidylyltransferase (EC 2.7.7.24), encoded by I02_RS02205 or I02_RS11425 or I02_RS21180.
- dTDP-glucose(2-) → dTDP-4-dehydro-6-deoxy-alpha-D-glucose(2-) + H2O in the cytosol. DTDPglucose 4, 6-Dehydratase (EC 4.2.1.46), encoded by I02_RS21175.

Heparan sulfate degradation
- H2O + Lactulose → D-Fructose + D-Galactose in the cytosol. B-galactosidase (Lactulose), encoded by 885276.3.426_12.peg.

tRNA Charging
- L-Glutamyl-tRNA(Glu) + H+ + NADPH → L-Glutamate 1-semialdehyde + NADP+ + tRNA (Glu) in the cytosol. glutamyl-tRNA reductase (EC 1.2.1.70), encoded by I02_RS07430.
- ATP + L-glutamate + tRNA (Glu) → AMP + L-Glutamyl-tRNA(Glu) + Diphosphate in the cytosol. Glutamyl-tRNA synthetase (EC 6.1.1.17), encoded by I02_RS13540.

Miscellaneous
- CO2 + H2O ⇌ H+ + Bicarbonate in the cytosol. Carboxylic Acid Dissociation (EC 4.2.1.1), encoded by I02_RS00705.

Squalene and cholesterol synthesis
- Isopentenyl diphosphate ⇌ Dimethylallyl diphosphate in the cytosol. Isopentenyl-Diphosphate D-Isomerase (EC 5.3.3.2), encoded by I02_RS15775.

Oxidative phosphorylation
- H2O + Diphosphate → H+ + 2 phosphate in the cytosol. Inorganic Diphosphatase (EC 3.6.1.1), encoded by I02_RS23770.

Selenoamino acid metabolism
- ATP + H2O + Selenide → AMP + phosphate + Selenophosphate in the cytosol. Selenophosphate Synthase (EC 2.7.9.3), encoded by I02_RS09890.

Naphthalene degradation
- Naphthyl-2-methyl-succinic acid + Succinyl-CoA ⇌ Naphthyl-2-methyl-succinyl-CoA + Succinate in the cytosol. Acetyl-CoA:acetoacetyl-CoA transferase, alpha subunit (EC 2.8.3.8) (EC 2.8.3.-), encoded by (I02_RS12730 or I02_RS22740 or I02_RS09520) and (I02_RS12725 or I02_RS22740 or I02_RS09520).